Cysteine and methionine metabolism in Lactiplantibacillus plantarum
Subsystem of Lactobacillus plantarum strain MHO2.9 (Tjmoutinho/Lactobacillus), a genome-scale metabolic model of Lactiplantibacillus plantarum. It holds 18 reactions and 18 genes.
The model file names no subsystems; reactions are grouped by the subsystem or pathway that their identifiers have in BiGG, VMH, KEGG or MetaCyc, so a group may be only a fragment of its pathway.

1. acetyl-CoA:L-serine O-acetyltransferase (rxn00423_c), EC 2.3.1.30
   Acetyl-CoA + L-Serine => CoA + O-Acetyl-L-serine  (cytosol)
   Genes: 1590_._338_._peg_._754

2. Methylthioadenosine methylthioribohydrolase (rxn01021_c), EC 3.2.2.16, 3.2.2.9
   H2O + 5-Methylthioadenosine <=> Adenine + 5-Methylthio-D-ribose  (cytosol)
   Genes: 1590_._338_._peg_._2202 and 1590_._338_._peg_._2202

3. S-Adenosyl-L-homocysteine homocysteinylribohydrolase (rxn00143_c), EC 3.2.2.9
   H2O + S-Adenosyl-homocysteine <=> Adenine + S-Ribosylhomocysteine  (cytosol)
   Genes: 1590_._338_._peg_._2202 and 1590_._338_._peg_._2202

4. L-Cysteine hydrogen-sulfide-lyase (deaminating; pyruvate-forming) (rxn00566_c), EC 4.1.99.1, 4.4.1.1, 4.4.1.28
   H2O + L-Cysteine => NH3 + Pyruvate + H+ + H2S  (cytosol)
   Genes: 1590_._338_._peg_._753

5. O4-succinyl-L-homoserine:hydrogen sulfide S-(3-amino-3-carboxypropyl)transferase (rxn05957_c), EC 2.5.1.-, 2.5.1.48
   H2S + O-Succinyl-L-homoserine => Succinate + Homocysteine  (cytosol)
   Genes: 1590_._338_._peg_._1185

6. S-Adenosyl-L-methionine:L-homocysteine S-methyltransferase (rxn00452_c), EC 2.1.1.10
   S-Adenosyl-L-methionine + Homocysteine => S-Adenosyl-homocysteine + L-Methionine + H+  (cytosol)
   Genes: 1590_._338_._peg_._3007

7. S-Adenosyl-L-homocysteine hydrolase (rxn00141_c), EC 3.3.1.1
   H2O + S-Adenosyl-homocysteine <=> Homocysteine + Adenosine  (cytosol)
   Genes: 1590_._338_._peg_._2936

8. 5-Methyltetrahydropteroyltri-L-glutamate:L-homocysteine S-methyltransferase (rxn03052_c), EC 2.1.1.14
   Homocysteine + 5-Methyltetrahydropteroyltri-L-glutamate <=> L-Methionine + Tetrahydropteroyltri-L-glutamate  (cytosol)
   Genes: 1590_._338_._peg_._2335 or 1590_._338_._peg_._2559

9. ATP:L-methionine S-adenosyltransferase (rxn00126_c), EC 2.5.1.6
   H2O + ATP + L-Methionine => Phosphate + PPi + S-Adenosyl-L-methionine + H+  (cytosol)
   Genes: 1590_._338_._peg_._3010

10. 2-keto-4-methylthiobutyrate transamination (rxn05108_c), EC 2.6.1.5, 2.6.1.57
   L-Glutamate + 4-methylthio 2-oxobutyrate <=> 2-Oxoglutarate + L-Methionine  (cytosol)
   Genes: 1590_._338_._peg_._673

11. 5-Methyltetrahydrofolate:L-homocysteine S-methyltransferase (rxn00693_c), EC 2.1.1.13
   Homocysteine + 5-Methyltetrahydrofolate => L-Methionine + Tetrahydrofolate  (cytosol)

12. O-acetyl-L-homoserine:hydrogen sulfide S-(3-amino-3-carboxypropyl)transferase (rxn00952_c), EC 2.5.1.49, 4.2.99.10
   H2S + O-Acetyl-L-homoserine => Acetate + Homocysteine  (cytosol)
   Genes: 1590_._338_._peg_._1185

13. O-Acetyl-L-homoserine succinate-lyase (adding cysteine) (rxn02302_c), EC 2.5.1.48
   L-Cysteine + O-Acetyl-L-homoserine <=> Acetate + H+ + Cystathionine  (cytosol)
   Genes: 1590_._338_._peg_._1018

14. Acetyl-CoA:L-homoserine O-acetyltransferase (rxn01303_c), EC 2.3.1.31
   Acetyl-CoA + L-Homoserine => CoA + O-Acetyl-L-homoserine  (cytosol)
   Genes: 1590_._338_._peg_._1513

15. O-acetyl-L-homoserine acetate-lyase (L-homocysteine forming) (rxn06078_c)
   H2S2O3 + O-Acetyl-L-homoserine + trdrd => Acetate + H+ + Sulfite + Homocysteine + trdox  (cytosol)
   Genes: 1590_._338_._peg_._1185

16. 3-Mercaptolactate:NAD+ oxidoreductase (rxn02228_c), EC 1.1.1.27
   NAD + 3-Mercaptolactate <=> NADH + H+ + Mercaptopyruvate  (cytosol)
   Genes: 1590_._338_._peg_._1096 or 1590_._338_._peg_._1503 or 1590_._338_._peg_._2842 or 1590_._338_._peg_._2983 or 1590_._338_._peg_._589

17. Succinyl-CoA:L-homoserine O-succinyltransferase (rxn01304_c), EC 2.3.1.46
   Succinyl-CoA + L-Homoserine => CoA + O-Succinyl-L-homoserine  (cytosol)
   Genes: 1590_._338_._peg_._1186

18. O-Succinyl-L-homoserine succinate-lyase (deaminating; 2-oxobutanoate-forming) (rxn00740_c), EC 2.5.1.48, 4.3.1.-
   H2O + O-Succinyl-L-homoserine => NH3 + Succinate + H+ + 2-Oxobutyrate  (cytosol)
   Genes: 1590_._338_._peg_._1018

Genes: 1590_._338_._peg_._754, 1590_._338_._peg_._2202, 1590_._338_._peg_._3007, 1590_._338_._peg_._1185, 1590_._338_._peg_._2335, 1590_._338_._peg_._2559, 1590_._338_._peg_._753, 1590_._338_._peg_._3010, 1590_._338_._peg_._1018, 1590_._338_._peg_._1513, 1590_._338_._peg_._1096, 1590_._338_._peg_._1503, 1590_._338_._peg_._2842, 1590_._338_._peg_._2983, 1590_._338_._peg_._589, 1590_._338_._peg_._673, 1590_._338_._peg_._2936, 1590_._338_._peg_._1186